One subsystem of E_rectale_ATCC33656 (cumbof/muODE), a genome-scale metabolic model of an organism or community that the file does not name: 14 reactions and 6 genes.

1. 2-phospho-D-glycerate hydro-lyase (phosphoenolpyruvate-forming), EC 4.2.1.11
   2-Phospho-D-glycerate ⇌ H2O + Phosphoenolpyruvate  (cytosol)
   Genes: NC_012781_1_2499
   KEGG R00658; MetaNetX MNXR97932

2. ATP:pyruvate 2-O-phosphotransferase, EC 2.7.1.40
   H+ + ADP + Phosphoenolpyruvate → Pyruvate + ATP  (cytosol)
   Genes: NC_012781_1_2815
   KEGG R00200; MetaNetX MNXR103371

3. D-4-Hydroxy-2-oxoglutarate glyoxylate-lyase, EC 4.1.1.112
   (2R)-2-hydroxy-4-oxopentanedioate ⇌ Pyruvate + Glyoxalate  (cytosol)
   Genes: NC_012781_1_1417 or NC_012781_1_1418

4. GTP:pyruvate 2-O-phosphotransferase, EC 2.7.1.40
   H+ + Phosphoenolpyruvate + GDP → Pyruvate + GTP  (cytosol)
   Genes: NC_012781_1_2815
   KEGG R00430; MetaNetX MNXR100460

5. CTP:pyruvate 2-O-phosphotransferase, EC 2.7.1.40
   H+ + Phosphoenolpyruvate + CDP → Pyruvate + CTP  (cytosol)
   Genes: NC_012781_1_2815
   KEGG R00572; MetaNetX MNXR103373

6. UTP:pyruvate 2-O-phosphotransferase, EC 2.7.1.40
   H+ + UDP + Phosphoenolpyruvate → Pyruvate + UTP  (cytosol)
   Genes: NC_012781_1_2815
   KEGG R00659; MetaNetX MNXR103372

7. ITP:pyruvate 2-O-phosphotransferase, EC 2.7.1.40
   H+ + Phosphoenolpyruvate + IDP → Pyruvate + ITP  (cytosol)
   Genes: NC_012781_1_2815
   KEGG R00724; MetaNetX MNXR103374

8. dATP:pyruvate 2-O-phosphotransferase, EC 2.7.1.40
   H+ + Phosphoenolpyruvate + dADP → Pyruvate + dATP  (cytosol)
   Genes: NC_012781_1_2815
   KEGG R01138; MetaNetX MNXR97145

9. dGTP:pyruvate 2-O-phosphotransferase, EC 2.7.1.40
   H+ + Phosphoenolpyruvate + dGDP → Pyruvate + dGTP  (cytosol)
   Genes: NC_012781_1_2815
   KEGG R01858; MetaNetX MNXR95613

10. NTP:pyruvate O2-phosphotransferase, EC 2.7.1.40
   H+ + Phosphoenolpyruvate + NDP → Pyruvate + NTP  (cytosol)
   Genes: NC_012781_1_2815
   KEGG R02320; MetaNetX MNXR107441

11. D-glyceraldehyde 3-phosphate:NADP+ oxidoreductase, EC 1.2.1.9
   H2O + NADP + Glyceraldehyde3-phosphate → 2 H+ + NADPH + 3-Phosphoglycerate  (cytosol)
   KEGG R01058; MetaNetX MNXR106811

12. 2-Phospho-D-glycerate 2,3-phosphomutase, EC 5.4.2.12
   2-Phospho-D-glycerate ⇌ 3-Phosphoglycerate  (cytosol)
   Genes: NC_012781_1_1333
   KEGG R01518; MetaNetX MNXR102547

13. D-gluconate hydro-lyase (2-dehydro-3-deoxy-D-gluconate-forming), EC 4.2.1.140, 4.2.1.39
   GLCN → H2O + 2-keto-3-deoxygluconate  (cytosol)
   Genes: NC_012781_1_1655
   MetaNetX MNXR107047

14. 3-Phospho-D-erythronate hydro-lyase, EC 4.2.1.11
   3-Phospho-D-erythronate ⇌ H2O + Phosphoenol-4-deoxy-3-tetrulosonate  (cytosol)
   Genes: NC_012781_1_2499
   KEGG R04206; MetaNetX MNXR108733

Subsystem: Entner-Doudoroff pathway III (semi-phosphorylative)